A KEGG organism pathway
Organism: Acidiphilium multivorum (Prokaryotes > Bacteria > Alphaproteobacteria > Acidiphilium)
Projected from a reference pathway through KEGG orthologs, so not all of it need apply to this organism.
Only part of this genome's gene assignments is listed here. (part 1 of 8)

[Reaction sequence 1]
(1) Acetyl-[acyl-carrier protein] + Malonyl-[acyl-carrier protein] <=> Acetoacetyl-[acp]. Acetyl-[acyl-carrier protein] + Malonyl-[acyl-carrier protein] <=> Acetoacetyl-[acp] + CO2 + Acyl-carrier protein (R04355, EC 2.3.1.179). Catalysed by 3-oxoacyl-[acyl-carrier-protein] synthase II: fabF (ACMV_15730).
(2) Acetoacetyl-[acp] <=> (3R)-3-Hydroxybutanoyl-[acyl-carrier protein]. (3R)-3-Hydroxybutanoyl-[acyl-carrier protein] + NADP+ <=> Acetoacetyl-[acp] + NADPH + H+ (R04533, EC 1.1.1.100). Catalysed by 3-oxoacyl-[acyl-carrier protein] reductase: ACMV_12990, fabG (ACMV_15710), ACMV_16850, ACMV_21010.
(3) (3R)-3-Hydroxybutanoyl-[acyl-carrier protein] <=> But-2-enoyl-[acyl-carrier protein]. (3R)-3-Hydroxybutanoyl-[acyl-carrier protein] <=> But-2-enoyl-[acyl-carrier protein] + H2O (R04428, EC 4.2.1.59). Catalysed by 3-hydroxyacyl-[acyl-carrier-protein] dehydratase: fabZ (ACMV_27650).
(4) But-2-enoyl-[acyl-carrier protein] <=> Butyryl-[acp]. Butyryl-[acp] + NAD+ <=> But-2-enoyl-[acyl-carrier protein] + NADH + H+ (R04429, EC 1.3.1.9). Catalysed by enoyl-[acyl-carrier protein] reductase I: fabI (ACMV_10830), fabI (ACMV_33730). Alternatively: Butyryl-[acp] + NADP+ <=> But-2-enoyl-[acyl-carrier protein] + NADPH + H+ (R04430, EC 1.3.1.10). Catalysed by enoyl-[acyl-carrier protein] reductase I: fabI.
(5) Butyryl-[acp] + Malonyl-[acyl-carrier protein] <=> 3-Oxohexanoyl-[acp]. Butyryl-[acp] + Malonyl-[acyl-carrier protein] <=> 3-Oxohexanoyl-[acp] + CO2 + Acyl-carrier protein (R04952, EC 2.3.1.179). Catalysed by 3-oxoacyl-[acyl-carrier-protein] synthase II: fabF.
(6) 3-Oxohexanoyl-[acp] <=> (3R)-3-Hydroxyhexanoyl-[acyl-carrier protein]. (3R)-3-Hydroxyhexanoyl-[acyl-carrier protein] + NADP+ <=> 3-Oxohexanoyl-[acp] + NADPH + H+ (R04953, EC 1.1.1.100). Catalysed by 3-oxoacyl-[acyl-carrier protein] reductase: ACMV_12990, fabG, ACMV_16850, ACMV_21010.
(7) (3R)-3-Hydroxyhexanoyl-[acyl-carrier protein] <=> trans-Hex-2-enoyl-[acp]. (3R)-3-Hydroxyhexanoyl-[acyl-carrier protein] <=> trans-Hex-2-enoyl-[acp] + H2O (R04954, EC 4.2.1.59). Catalysed by 3-hydroxyacyl-[acyl-carrier-protein] dehydratase: fabZ.
(8) trans-Hex-2-enoyl-[acp] <=> Hexanoyl-[acp]. Hexanoyl-[acp] + NAD+ <=> trans-Hex-2-enoyl-[acp] + NADH + H+ (R04955, EC 1.3.1.9). Catalysed by enoyl-[acyl-carrier protein] reductase I: fabI. Alternatively: Hexanoyl-[acp] + NADP+ <=> trans-Hex-2-enoyl-[acp] + NADPH + H+ (R04956, EC 1.3.1.10). Catalysed by enoyl-[acyl-carrier protein] reductase I: fabI.
(9) Hexanoyl-[acp] + Malonyl-[acyl-carrier protein] <=> 3-Oxooctanoyl-[acp]. Hexanoyl-[acp] + Malonyl-[acyl-carrier protein] <=> 3-Oxooctanoyl-[acp] + CO2 + Acyl-carrier protein (R04957, EC 2.3.1.179). Catalysed by 3-oxoacyl-[acyl-carrier-protein] synthase II: fabF.
(10) 3-Oxooctanoyl-[acp] <=> (3R)-3-Hydroxyoctanoyl-[acyl-carrier protein]. (3R)-3-Hydroxyoctanoyl-[acyl-carrier protein] + NADP+ <=> 3-Oxooctanoyl-[acp] + NADPH + H+ (R04536, EC 1.1.1.100). Catalysed by 3-oxoacyl-[acyl-carrier protein] reductase: ACMV_12990, fabG, ACMV_16850, ACMV_21010.
(11) (3R)-3-Hydroxyoctanoyl-[acyl-carrier protein] <=> trans-Oct-2-enoyl-[acp]. (3R)-3-Hydroxyoctanoyl-[acyl-carrier protein] <=> trans-Oct-2-enoyl-[acp] + H2O (R04537, EC 4.2.1.59). Catalysed by 3-hydroxyacyl-[acyl-carrier-protein] dehydratase: fabZ.
(12) trans-Oct-2-enoyl-[acp] <=> Octanoyl-[acp]. Octanoyl-[acp] + NAD+ <=> trans-Oct-2-enoyl-[acp] + NADH + H+ (R04958, EC 1.3.1.9). Catalysed by enoyl-[acyl-carrier protein] reductase I: fabI. Alternatively: Octanoyl-[acp] + NADP+ <=> trans-Oct-2-enoyl-[acp] + NADPH + H+ (R04959, EC 1.3.1.10). Catalysed by enoyl-[acyl-carrier protein] reductase I: fabI.
(13) Octanoyl-[acp] + Malonyl-[acyl-carrier protein] <=> 3-Oxodecanoyl-[acp]. Octanoyl-[acp] + Malonyl-[acyl-carrier protein] <=> 3-Oxodecanoyl-[acp] + CO2 + Acyl-carrier protein (R04960, EC 2.3.1.179). Catalysed by 3-oxoacyl-[acyl-carrier-protein] synthase II: fabF.
(14) 3-Oxodecanoyl-[acp] <=> (3R)-3-Hydroxydecanoyl-[acyl-carrier protein]. (3R)-3-Hydroxydecanoyl-[acyl-carrier protein] + NADP+ <=> 3-Oxodecanoyl-[acp] + NADPH (R04534, EC 1.1.1.100). Catalysed by 3-oxoacyl-[acyl-carrier protein] reductase: ACMV_12990, fabG, ACMV_16850, ACMV_21010.
(15) (3R)-3-Hydroxydecanoyl-[acyl-carrier protein] <=> trans-Dec-2-enoyl-[acp]. (3R)-3-Hydroxydecanoyl-[acyl-carrier protein] <=> trans-Dec-2-enoyl-[acp] + H2O (R04535, EC 4.2.1.59). Catalysed by 3-hydroxyacyl-[acyl-carrier-protein] dehydratase: fabZ.
(16) trans-Dec-2-enoyl-[acp] <=> Decanoyl-[acp]. Decanoyl-[acp] + NAD+ <=> trans-Dec-2-enoyl-[acp] + NADH + H+ (R04961, EC 1.3.1.9). Catalysed by enoyl-[acyl-carrier protein] reductase I: fabI. Alternatively: Decanoyl-[acp] + NADP+ <=> trans-Dec-2-enoyl-[acp] + NADPH + H+ (R04962, EC 1.3.1.10). Catalysed by enoyl-[acyl-carrier protein] reductase I: fabI.
(17) Decanoyl-[acp] + Malonyl-[acyl-carrier protein] <=> 3-Oxododecanoyl-[acp]. Decanoyl-[acp] + Malonyl-[acyl-carrier protein] <=> 3-Oxododecanoyl-[acp] + CO2 + Acyl-carrier protein (R04963, EC 2.3.1.179). Catalysed by 3-oxoacyl-[acyl-carrier-protein] synthase II: fabF.
(18) 3-Oxododecanoyl-[acp] <=> (3R)-3-Hydroxydodecanoyl-[acyl-carrier protein]. (3R)-3-Hydroxydodecanoyl-[acyl-carrier protein] + NADP+ <=> 3-Oxododecanoyl-[acp] + NADPH + H+ (R04964, EC 1.1.1.100). Catalysed by 3-oxoacyl-[acyl-carrier protein] reductase: ACMV_12990, fabG, ACMV_16850, ACMV_21010.
(19) (3R)-3-Hydroxydodecanoyl-[acyl-carrier protein] <=> trans-Dodec-2-enoyl-[acp]. (3R)-3-Hydroxydodecanoyl-[acyl-carrier protein] <=> trans-Dodec-2-enoyl-[acp] + H2O (R04965, EC 4.2.1.59). Catalysed by 3-hydroxyacyl-[acyl-carrier-protein] dehydratase: fabZ.
(20) trans-Dodec-2-enoyl-[acp] <=> Dodecanoyl-[acyl-carrier protein]. Dodecanoyl-[acyl-carrier protein] + NAD+ <=> trans-Dodec-2-enoyl-[acp] + NADH + H+ (R04724, EC 1.3.1.9). Catalysed by enoyl-[acyl-carrier protein] reductase I: fabI. Alternatively: Dodecanoyl-[acyl-carrier protein] + NADP+ <=> trans-Dodec-2-enoyl-[acp] + NADPH + H+ (R04725, EC 1.3.1.10). Catalysed by enoyl-[acyl-carrier protein] reductase I: fabI.
(21) Dodecanoyl-[acyl-carrier protein] + Malonyl-[acyl-carrier protein] <=> 3-Oxotetradecanoyl-[acp]. Dodecanoyl-[acyl-carrier protein] + Malonyl-[acyl-carrier protein] <=> 3-Oxotetradecanoyl-[acp] + CO2 + Acyl-carrier protein (R04726, EC 2.3.1.179). Catalysed by 3-oxoacyl-[acyl-carrier-protein] synthase II: fabF.
(22) 3-Oxotetradecanoyl-[acp] <=> (3R)-3-Hydroxytetradecanoyl-[acyl-carrier protein]. (3R)-3-Hydroxytetradecanoyl-[acyl-carrier protein] + NADP+ <=> 3-Oxotetradecanoyl-[acp] + NADPH + H+ (R04566, EC 1.1.1.100). Catalysed by 3-oxoacyl-[acyl-carrier protein] reductase: ACMV_12990, fabG, ACMV_16850, ACMV_21010.
(23) (3R)-3-Hydroxytetradecanoyl-[acyl-carrier protein] <=> trans-Tetradec-2-enoyl-[acp]. (3R)-3-Hydroxytetradecanoyl-[acyl-carrier protein] <=> trans-Tetradec-2-enoyl-[acp] + H2O (R04568, EC 4.2.1.59). Catalysed by 3-hydroxyacyl-[acyl-carrier-protein] dehydratase: fabZ.
(24) trans-Tetradec-2-enoyl-[acp] <=> Tetradecanoyl-[acp]. Tetradecanoyl-[acp] + NAD+ <=> trans-Tetradec-2-enoyl-[acp] + NADH + H+ (R04966, EC 1.3.1.9). Catalysed by enoyl-[acyl-carrier protein] reductase I: fabI. Alternatively: Tetradecanoyl-[acp] + NADP+ <=> trans-Tetradec-2-enoyl-[acp] + NADPH + H+ (R04967, EC 1.3.1.10). Catalysed by enoyl-[acyl-carrier protein] reductase I: fabI.
(25) Tetradecanoyl-[acp] + Malonyl-[acyl-carrier protein] <=> 3-Oxohexadecanoyl-[acp]. Tetradecanoyl-[acp] + Malonyl-[acyl-carrier protein] <=> 3-Oxohexadecanoyl-[acp] + CO2 + Acyl-carrier protein (R04968, EC 2.3.1.179). Catalysed by 3-oxoacyl-[acyl-carrier-protein] synthase II: fabF.
(26) 3-Oxohexadecanoyl-[acp] <=> (3R)-3-Hydroxypalmitoyl-[acyl-carrier protein]. (3R)-3-Hydroxypalmitoyl-[acyl-carrier protein] + NADP+ <=> 3-Oxohexadecanoyl-[acp] + NADPH + H+ (R04543, EC 1.1.1.100). Catalysed by 3-oxoacyl-[acyl-carrier protein] reductase: ACMV_12990, fabG, ACMV_16850, ACMV_21010.
(27) (3R)-3-Hydroxypalmitoyl-[acyl-carrier protein] <=> trans-Hexadec-2-enoyl-[acp]. (3R)-3-Hydroxypalmitoyl-[acyl-carrier protein] <=> trans-Hexadec-2-enoyl-[acp] + H2O (R04544, EC 4.2.1.59). Catalysed by 3-hydroxyacyl-[acyl-carrier-protein] dehydratase: fabZ.
(28) trans-Hexadec-2-enoyl-[acp] <=> Hexadecanoyl-[acp]. Hexadecanoyl-[acp] + NAD+ <=> trans-Hexadec-2-enoyl-[acp] + NADH + H+ (R04969, EC 1.3.1.9). Catalysed by enoyl-[acyl-carrier protein] reductase I: fabI. Alternatively: Hexadecanoyl-[acp] + NADP+ <=> trans-Hexadec-2-enoyl-[acp] + NADPH + H+ (R04970, EC 1.3.1.10). Catalysed by enoyl-[acyl-carrier protein] reductase I: fabI.

[Reaction sequence 2 (genes listed for only part of it)]
(1) Palmitoyl-CoA <=> trans-Hexadec-2-enoyl-CoA. Palmitoyl-CoA + FAD <=> trans-Hexadec-2-enoyl-CoA + FADH2 (R01279, EC 1.3.8.7, 1.3.99.-). Catalysed by acyl-CoA dehydrogenase: ACMV_23580; acyl-CoA dehydrogenase: fadE (ACMV_13000).
(2) trans-Hexadec-2-enoyl-CoA <=> (S)-3-Hydroxyhexadecanoyl-CoA. Reaction R04738.
(3) (S)-3-Hydroxyhexadecanoyl-CoA <=> 3-Oxopalmitoyl-CoA. (S)-3-Hydroxyhexadecanoyl-CoA + NAD+ <=> 3-Oxopalmitoyl-CoA + NADH + H+ (R04737, EC 1.1.1.35). Catalysed by 3-hydroxyacyl-CoA dehydrogenase: ACMV_00060.
(4) 3-Oxopalmitoyl-CoA <=> Tetradecanoyl-CoA + Acetyl-CoA. Reaction R03991.
(5) Tetradecanoyl-CoA <=> trans-Tetradec-2-enoyl-CoA. Tetradecanoyl-CoA + FAD <=> trans-Tetradec-2-enoyl-CoA + FADH2 (R03990, EC 1.3.8.7, 1.3.99.-). Catalysed by acyl-CoA dehydrogenase: ACMV_23580; acyl-CoA dehydrogenase: fadE.
(6) trans-Tetradec-2-enoyl-CoA <=> (S)-3-Hydroxytetradecanoyl-CoA. Reaction R04740.
(7) (S)-3-Hydroxytetradecanoyl-CoA <=> 3-Oxotetradecanoyl-CoA. (S)-3-Hydroxytetradecanoyl-CoA + NAD+ <=> 3-Oxotetradecanoyl-CoA + NADH (R04739, EC 1.1.1.35). Catalysed by 3-hydroxyacyl-CoA dehydrogenase: ACMV_00060.
(8) 3-Oxotetradecanoyl-CoA <=> Lauroyl-CoA + Acetyl-CoA. Reaction R03858.
(9) Lauroyl-CoA <=> 2-trans-Dodecenoyl-CoA. Lauroyl-CoA + FAD <=> 2-trans-Dodecenoyl-CoA + FADH2 (R03857, EC 1.3.8.7, 1.3.99.-). Catalysed by acyl-CoA dehydrogenase: ACMV_23580; acyl-CoA dehydrogenase: fadE.
(10) 2-trans-Dodecenoyl-CoA <=> (S)-3-Hydroxydodecanoyl-CoA. Reaction R04170.
(11) (S)-3-Hydroxydodecanoyl-CoA <=> 3-Oxododecanoyl-CoA. (S)-3-Hydroxydodecanoyl-CoA + NAD+ <=> 3-Oxododecanoyl-CoA + NADH + H+ (R04741, EC 1.1.1.35). Catalysed by 3-hydroxyacyl-CoA dehydrogenase: ACMV_00060.
(12) 3-Oxododecanoyl-CoA <=> Decanoyl-CoA + Acetyl-CoA. Reaction R04742.
(13) Decanoyl-CoA <=> trans-Dec-2-enoyl-CoA. Decanoyl-CoA + FAD <=> trans-Dec-2-enoyl-CoA + FADH2 (R04754, EC 1.3.8.7, 1.3.99.-). Catalysed by acyl-CoA dehydrogenase: ACMV_23580; acyl-CoA dehydrogenase: fadE.
(14) trans-Dec-2-enoyl-CoA <=> (S)-Hydroxydecanoyl-CoA. Reaction R04744.
(15) (S)-Hydroxydecanoyl-CoA <=> 3-Oxodecanoyl-CoA. (S)-Hydroxydecanoyl-CoA + NAD+ <=> 3-Oxodecanoyl-CoA + NADH + H+ (R04743, EC 1.1.1.35). Catalysed by 3-hydroxyacyl-CoA dehydrogenase: ACMV_00060.
(16) 3-Oxodecanoyl-CoA <=> Octanoyl-CoA + Acetyl-CoA. Reaction R03778.
(17) Octanoyl-CoA <=> trans-Oct-2-enoyl-CoA. Octanoyl-CoA + FAD <=> trans-Oct-2-enoyl-CoA + FADH2 (R03777, EC 1.3.8.7, 1.3.99.-). Catalysed by acyl-CoA dehydrogenase: ACMV_23580; acyl-CoA dehydrogenase: fadE.
(18) trans-Oct-2-enoyl-CoA <=> (S)-3-Hydroxyoctanoyl-CoA. Reaction R04746.
(19) (S)-3-Hydroxyoctanoyl-CoA <=> 3-Oxooctanoyl-CoA. (S)-3-Hydroxyoctanoyl-CoA + NAD+ <=> 3-Oxooctanoyl-CoA + NADH + H+ (R04745, EC 1.1.1.35). Catalysed by 3-hydroxyacyl-CoA dehydrogenase: ACMV_00060.
(20) 3-Oxooctanoyl-CoA <=> Hexanoyl-CoA + Acetyl-CoA. Reaction R04747.
(21) Hexanoyl-CoA <=> trans-Hex-2-enoyl-CoA. Hexanoyl-CoA + FAD <=> trans-Hex-2-enoyl-CoA + FADH2 (R04751, EC 1.3.8.7, 1.3.99.-). Catalysed by acyl-CoA dehydrogenase: ACMV_23580; acyl-CoA dehydrogenase: fadE.
(22) trans-Hex-2-enoyl-CoA <=> (S)-Hydroxyhexanoyl-CoA. Reaction R04749.
(23) (S)-Hydroxyhexanoyl-CoA <=> 3-Oxohexanoyl-CoA. (S)-Hydroxyhexanoyl-CoA + NAD+ <=> 3-Oxohexanoyl-CoA + NADH + H+ (R04748, EC 1.1.1.35). Catalysed by 3-hydroxyacyl-CoA dehydrogenase: ACMV_00060.
(24) 3-Oxohexanoyl-CoA <=> Butanoyl-CoA + Acetyl-CoA. Acetyl-CoA + Butanoyl-CoA <=> CoA + 3-Oxohexanoyl-CoA (R01177, EC 2.3.1.9). Catalysed by acetyl-CoA C-acetyltransferase: fadI (ACMV_12970), ACMV_16220, phbA (ACMV_25100), ACMV_27250.
(25) Butanoyl-CoA <=> Crotonoyl-CoA. Butanoyl-CoA + FAD <=> FADH2 + Crotonoyl-CoA (R01175, EC 1.3.8.7, 1.3.99.-). Catalysed by acyl-CoA dehydrogenase: ACMV_23580; acyl-CoA dehydrogenase: fadE.
(26) Crotonoyl-CoA <=> (S)-3-Hydroxybutanoyl-CoA. Reaction R03026.
(27) (S)-3-Hydroxybutanoyl-CoA <=> Acetoacetyl-CoA. (S)-3-Hydroxybutanoyl-CoA + NAD+ <=> Acetoacetyl-CoA + NADH + H+ (R01975, EC 1.1.1.35). Catalysed by 3-hydroxyacyl-CoA dehydrogenase: ACMV_00060.
(28) Acetoacetyl-CoA <=> Acetyl-CoA. 2 Acetyl-CoA <=> CoA + Acetoacetyl-CoA (R00238, EC 2.3.1.9). Catalysed by acetyl-CoA C-acetyltransferase: fadI, ACMV_16220, phbA, ACMV_27250.

[Reaction sequence 3]
(1) CO2 + D-Ribulose 1,5-bisphosphate <=> 3-Phospho-D-glycerate. D-Ribulose 1,5-bisphosphate + CO2 + H2O <=> 2 3-Phospho-D-glycerate (R00024, EC 4.1.1.39). Catalysed by ribulose-bisphosphate carboxylase large chain: cbbL (ACMV_10890); ribulose-bisphosphate carboxylase small chain: cbbS (ACMV_10880).
(2) 3-Phospho-D-glycerate <=> 3-Phospho-D-glyceroyl phosphate. ATP + 3-Phospho-D-glycerate <=> ADP + 3-Phospho-D-glyceroyl phosphate (R01512, EC 2.7.2.3). Catalysed by phosphoglycerate kinase: pgk (ACMV_12630).
(3) 3-Phospho-D-glyceroyl phosphate <=> D-Glyceraldehyde 3-phosphate. D-Glyceraldehyde 3-phosphate + Orthophosphate + NAD+ <=> 3-Phospho-D-glyceroyl phosphate + NADH + H+ (R01061, EC 1.2.1.12). Catalysed by glyceraldehyde 3-phosphate dehydrogenase (phosphorylating): gap (ACMV_12620).
(4) D-Glyceraldehyde 3-phosphate <=> Glycerone phosphate (R01015, EC 5.3.1.1). Catalysed by triosephosphate isomerase (TIM): tpiA (ACMV_12770).
(5) D-Glyceraldehyde 3-phosphate + Glycerone phosphate <=> D-Fructose 1,6-bisphosphate. D-Fructose 1,6-bisphosphate <=> Glycerone phosphate + D-Glyceraldehyde 3-phosphate (R01068, EC 4.1.2.13). Catalysed by fructose-bisphosphate aldolase, class II: cbbA (ACMV_10900); fructose-bisphosphate aldolase, class I: fbaB (ACMV_04710).
(6) D-Fructose 1,6-bisphosphate <=> D-Fructose 6-phosphate. D-Fructose 1,6-bisphosphate + H2O <=> D-Fructose 6-phosphate + Orthophosphate (R00762, EC 3.1.3.11). Catalysed by fructose-1,6-bisphosphatase I: fbp (ACMV_10920); fructose-1,6-bisphosphatase II / sedoheptulose-1,7-bisphosphatase: glpX (ACMV_13430).
(7) D-Fructose 6-phosphate + D-Glyceraldehyde 3-phosphate <=> D-Erythrose 4-phosphate + D-Xylulose 5-phosphate (R01067, EC 2.2.1.1). Catalysed by transketolase: ACMV_11540, ACMV_11550, tkt (ACMV_12610).
(8) D-Erythrose 4-phosphate + Glycerone phosphate <=> Sedoheptulose 1,7-bisphosphate. Sedoheptulose 1,7-bisphosphate <=> Glycerone phosphate + D-Erythrose 4-phosphate (R01829, EC 4.1.2.13). Catalysed by fructose-bisphosphate aldolase, class II: cbbA; fructose-bisphosphate aldolase, class I: fbaB.
(9) From the product of step 7: D-Erythrose 4-phosphate + D-Fructose 6-phosphate <=> Sedoheptulose 7-phosphate + D-Glyceraldehyde 3-phosphate. Sedoheptulose 7-phosphate + D-Glyceraldehyde 3-phosphate <=> D-Erythrose 4-phosphate + D-Fructose 6-phosphate (R08575, EC 2.2.1.2). Catalysed by transaldolase / glucose-6-phosphate isomerase: tal_pgi (ACMV_13170).
(10) From the product of step 8: Sedoheptulose 1,7-bisphosphate <=> Sedoheptulose 7-phosphate. Sedoheptulose 1,7-bisphosphate + H2O <=> Sedoheptulose 7-phosphate + Orthophosphate (R01845, EC 3.1.3.11, 3.1.3.37). Catalysed by fructose-1,6-bisphosphatase II / sedoheptulose-1,7-bisphosphatase: glpX.
(11) Sedoheptulose 7-phosphate + D-Glyceraldehyde 3-phosphate <=> D-Ribose 5-phosphate + D-Xylulose 5-phosphate (R01641, EC 2.2.1.1). Catalysed by transketolase: ACMV_11540, ACMV_11550, tkt.
(12) D-Ribose 5-phosphate <=> D-Ribulose 5-phosphate (R01056, EC 5.3.1.6). Catalysed by ribose 5-phosphate isomerase A: rpiA (ACMV_13120); ribose 5-phosphate isomerase B: rpiB (ACMV_23690).
(13) From the product of step 11: D-Xylulose 5-phosphate <=> D-Ribulose 5-phosphate. D-Ribulose 5-phosphate <=> D-Xylulose 5-phosphate (R01529, EC 5.1.3.1). Catalysed by ribulose-phosphate 3-epimerase: rpe (ACMV_00220), rpe (ACMV_10860).
(14) D-Ribulose 5-phosphate <=> D-Ribulose 1,5-bisphosphate. ATP + D-Ribulose 5-phosphate <=> ADP + D-Ribulose 1,5-bisphosphate (R01523, EC 2.7.1.19). Catalysed by phosphoribulokinase: cbbP (ACMV_10910).

[Reaction sequence 4]
(1) beta-D-Glucose 6-phosphate <=> D-Glucono-1,5-lactone 6-phosphate. beta-D-Glucose 6-phosphate + NADP+ <=> D-Glucono-1,5-lactone 6-phosphate + NADPH + H+ (R02736, EC 1.1.1.363, 1.1.1.49). Catalysed by glucose-6-phosphate 1-dehydrogenase: zwf (ACMV_05580), zwf (ACMV_13150). Alternatively: beta-D-Glucose 6-phosphate + NAD+ <=> D-Glucono-1,5-lactone 6-phosphate + NADH + H+ (R10907, EC 1.1.1.363). Catalysed by glucose-6-phosphate 1-dehydrogenase: zwf.
(2) D-Glucono-1,5-lactone 6-phosphate <=> 6-Phospho-D-gluconate. D-Glucono-1,5-lactone 6-phosphate + H2O <=> 6-Phospho-D-gluconate (R02035, EC 3.1.1.31). Catalysed by 6-phosphogluconolactonase: pgl (ACMV_13130).
(3) 6-Phospho-D-gluconate <=> D-Ribulose 5-phosphate. 6-Phospho-D-gluconate + NADP+ <=> D-Ribulose 5-phosphate + CO2 + NADPH + H+ (R01528, EC 1.1.1.44). Catalysed by 6-phosphogluconate dehydrogenase: gnd (ACMV_13160). Alternatively: 6-Phospho-D-gluconate + NAD+ <=> D-Ribulose 5-phosphate + CO2 + NADH + H+ (R10221, EC 1.1.1.343). Catalysed by 6-phosphogluconate dehydrogenase: gnd.
(4) D-Ribulose 5-phosphate <=> D-Xylulose 5-phosphate. Reaction R01529 (rpe), as in step 13 of reaction sequence 3.
(5) From the product of step 3: D-Ribulose 5-phosphate <=> D-Ribose 5-phosphate. Reaction R01056 (rpiA, rpiB), as in step 12 of reaction sequence 3.
(6) D-Ribose 5-phosphate + D-Xylulose 5-phosphate <=> Sedoheptulose 7-phosphate + D-Glyceraldehyde 3-phosphate. Reaction R01641 (ACMV_11540, ACMV_11550, tkt), as in step 11 of reaction sequence 3.
(7) Sedoheptulose 7-phosphate + D-Glyceraldehyde 3-phosphate <=> D-Erythrose 4-phosphate + D-Fructose 6-phosphate. Reaction R08575 (tal_pgi), as in step 9 of reaction sequence 3.
(8) D-Erythrose 4-phosphate + D-Xylulose 5-phosphate <=> D-Fructose 6-phosphate + D-Glyceraldehyde 3-phosphate. Reaction R01067 (ACMV_11540, ACMV_11550, tkt), as in step 7 of reaction sequence 3.
(9) D-Fructose 6-phosphate <=> alpha-D-Glucose 6-phosphate. alpha-D-Glucose 6-phosphate <=> D-Fructose 6-phosphate (R13199, EC 5.3.1.9). Catalysed by transaldolase / glucose-6-phosphate isomerase: tal_pgi.
(10) alpha-D-Glucose 6-phosphate <=> beta-D-Glucose 6-phosphate (R02739, EC 5.3.1.9). Catalysed by transaldolase / glucose-6-phosphate isomerase: tal_pgi.

[Reaction sequence 5]
(1) Acetyl-CoA + Oxaloacetate <=> Citrate. Citrate + CoA <=> Acetyl-CoA + H2O + Oxaloacetate (R00351, EC 2.3.3.1, 2.3.3.5). Catalysed by citrate synthase: gltA (ACMV_17770); 2-methylcitrate synthase: prpC (ACMV_12480).
(2) Citrate <=> Isocitrate. Citrate <=> cis-Aconitate + H2O (R01325, EC 4.2.1.3). Catalysed by aconitate hydratase A / 2-methylisocitrate dehydratase: acnA (ACMV_02370). Then: Isocitrate <=> cis-Aconitate + H2O (R01900, EC 4.2.1.3). Catalysed by aconitate hydratase A / 2-methylisocitrate dehydratase: acnA. Alternatively: Citrate <=> Isocitrate (R01324, EC 4.2.1.3). Catalysed by aconitate hydratase A / 2-methylisocitrate dehydratase: acnA.
(3) Isocitrate <=> 2-Oxoglutarate. Isocitrate + NADP+ <=> Oxalosuccinate + NADPH + H+ (R01899, EC 1.1.1.42). Catalysed by isocitrate dehydrogenase: icd (ACMV_06390), icd (ACMV_22740). Then: Oxalosuccinate <=> 2-Oxoglutarate + CO2 (R00268, EC 1.1.1.42). Catalysed by isocitrate dehydrogenase: icd. Alternatively: Isocitrate + NADP+ <=> 2-Oxoglutarate + CO2 + NADPH + H+ (R00267, EC 1.1.1.42). Catalysed by isocitrate dehydrogenase: icd.
(4) 2-Oxoglutarate + Enzyme N6-(lipoyl)lysine => [Dihydrolipoyllysine-residue succinyltransferase] S-succinyldihydrolipoyllysine. 2-Oxoglutarate + Thiamin diphosphate <=> 3-Carboxy-1-hydroxypropyl-ThPP + CO2 (R00621, EC 1.2.4.2). Catalysed by 2-oxoglutarate dehydrogenase E1 component: sucA (ACMV_16680). Then: 3-Carboxy-1-hydroxypropyl-ThPP + Enzyme N6-(lipoyl)lysine <=> [Dihydrolipoyllysine-residue succinyltransferase] S-succinyldihydrolipoyllysine + Thiamin diphosphate (R03316, EC 1.2.4.2). Catalysed by 2-oxoglutarate dehydrogenase E1 component: sucA. Alternatively: 2-Oxoglutarate + Enzyme N6-(lipoyl)lysine <=> [Dihydrolipoyllysine-residue succinyltransferase] S-succinyldihydrolipoyllysine + CO2 (R01700, EC 1.2.4.2). Catalysed by 2-oxoglutarate dehydrogenase E1 component: sucA.
(5) [Dihydrolipoyllysine-residue succinyltransferase] S-succinyldihydrolipoyllysine => Succinyl-CoA + Enzyme N6-(dihydrolipoyl)lysine. Succinyl-CoA + Enzyme N6-(dihydrolipoyl)lysine <=> CoA + [Dihydrolipoyllysine-residue succinyltransferase] S-succinyldihydrolipoyllysine (R02570, EC 2.3.1.61). Catalysed by 2-oxoglutarate dehydrogenase E2 component (dihydrolipoamide succinyltransferase): sucB (ACMV_16670).
(6) Enzyme N6-(dihydrolipoyl)lysine <=> Enzyme N6-(lipoyl)lysine. Enzyme N6-(dihydrolipoyl)lysine + NAD+ <=> Enzyme N6-(lipoyl)lysine + NADH + H+ (R07618, EC 1.8.1.4). Catalysed by dihydrolipoyl dehydrogenase: lpd (ACMV_16660), lpd (ACMV_31610).
(7) Succinyl-CoA <=> Succinate. ATP + Succinate + CoA <=> ADP + Orthophosphate + Succinyl-CoA (R00405, EC 6.2.1.5). Catalysed by succinyl-CoA synthetase alpha subunit: sucD (ACMV_16690); succinyl-CoA synthetase beta subunit: sucC (ACMV_16700).
(8) Succinate <=> Fumarate. Quinone + Succinate <=> Hydroquinone + Fumarate (R02164, EC 1.3.5.1). Catalysed by succinate dehydrogenase flavoprotein subunit: sdhA (ACMV_21220); succinate dehydrogenase iron-sulfur subunit: sdhB (ACMV_21230); succinate dehydrogenase cytochrome b subunit: sdhC (ACMV_21200); succinate dehydrogenase membrane anchor subunit: sdhD (ACMV_21210).
(9) Fumarate <=> (S)-Malate. (S)-Malate <=> Fumarate + H2O (R01082, EC 4.2.1.2). Catalysed by fumarate hydratase, class I: fumA (ACMV_13840); fumarate hydratase, class II: fumC (ACMV_14880).
(10) (S)-Malate <=> Oxaloacetate. (S)-Malate + NAD+ <=> Oxaloacetate + NADH + H+ (R00342, EC 1.1.1.37). Catalysed by malate dehydrogenase: mdh (ACMV_34090).

[Reaction sequence 6]
(1) 5-Phospho-alpha-D-ribose 1-diphosphate + L-Glutamine <=> 5-Phosphoribosylamine. 5-Phosphoribosylamine + Diphosphate + L-Glutamate <=> L-Glutamine + 5-Phospho-alpha-D-ribose 1-diphosphate + H2O (R01072, EC 2.4.2.14). Catalysed by amidophosphoribosyltransferase: purF (ACMV_05000).
(2) 5-Phosphoribosylamine <=> 5'-Phosphoribosylglycinamide. ATP + 5-Phosphoribosylamine + Glycine <=> ADP + Orthophosphate + 5'-Phosphoribosylglycinamide (R04144, EC 6.3.4.13). Catalysed by phosphoribosylamine---glycine ligase: purD (ACMV_13760).
(3) 5'-Phosphoribosylglycinamide <=> 5'-Phosphoribosyl-N-formylglycinamide. 10-Formyltetrahydrofolate + 5'-Phosphoribosylglycinamide <=> Tetrahydrofolate + 5'-Phosphoribosyl-N-formylglycinamide (R04325, EC 2.1.2.2). Catalysed by phosphoribosylglycinamide formyltransferase 1: purN (ACMV_28610).
(4) 5'-Phosphoribosyl-N-formylglycinamide <=> 2-(Formamido)-N1-(5'-phosphoribosyl)acetamidine. ATP + 5'-Phosphoribosyl-N-formylglycinamide + L-Glutamine + H2O <=> ADP + Orthophosphate + 2-(Formamido)-N1-(5'-phosphoribosyl)acetamidine + L-Glutamate (R04463, EC 6.3.5.3). Catalysed by phosphoribosylformylglycinamidine synthase subunit PurS: purS (ACMV_04870); phosphoribosylformylglycinamidine synthase subunit PurQ / glutaminase: purQ (ACMV_29900); phosphoribosylformylglycinamidine synthase subunit PurL: purL (ACMV_29910).
(5) 2-(Formamido)-N1-(5'-phosphoribosyl)acetamidine <=> Aminoimidazole ribotide. ATP + 2-(Formamido)-N1-(5'-phosphoribosyl)acetamidine <=> ADP + Orthophosphate + Aminoimidazole ribotide (R04208, EC 6.3.3.1). Catalysed by phosphoribosylformylglycinamidine cyclo-ligase: purM (ACMV_28600).
(6) Aminoimidazole ribotide <=> 5-Carboxyamino-1-(5-phospho-D-ribosyl)imidazole. ATP + Aminoimidazole ribotide + HCO3- <=> ADP + Orthophosphate + 5-Carboxyamino-1-(5-phospho-D-ribosyl)imidazole (R07404, EC 6.3.4.18). Catalysed by 5-(carboxyamino)imidazole ribonucleotide synthase: purK (ACMV_16550).
(7) 5-Carboxyamino-1-(5-phospho-D-ribosyl)imidazole <=> 1-(5-Phospho-D-ribosyl)-5-amino-4-imidazolecarboxylate (R07405, EC 5.4.99.18). Catalysed by 5-(carboxyamino)imidazole ribonucleotide mutase: purE (ACMV_16540).
(8) 1-(5-Phospho-D-ribosyl)-5-amino-4-imidazolecarboxylate <=> 1-(5'-Phosphoribosyl)-5-amino-4-(N-succinocarboxamide)-imidazole. ATP + 1-(5-Phospho-D-ribosyl)-5-amino-4-imidazolecarboxylate + L-Aspartate <=> ADP + Orthophosphate + 1-(5'-Phosphoribosyl)-5-amino-4-(N-succinocarboxamide)-imidazole (R04591, EC 6.3.2.6). Catalysed by phosphoribosylaminoimidazole-succinocarboxamide synthase: purC (ACMV_04880).
(9) 1-(5'-Phosphoribosyl)-5-amino-4-(N-succinocarboxamide)-imidazole <=> 1-(5'-Phosphoribosyl)-5-amino-4-imidazolecarboxamide. 1-(5'-Phosphoribosyl)-5-amino-4-(N-succinocarboxamide)-imidazole <=> Fumarate + 1-(5'-Phosphoribosyl)-5-amino-4-imidazolecarboxamide (R04559, EC 4.3.2.2). Catalysed by adenylosuccinate lyase: purB (ACMV_33630).
(10) 1-(5'-Phosphoribosyl)-5-amino-4-imidazolecarboxamide <=> 1-(5'-Phosphoribosyl)-5-formamido-4-imidazolecarboxamide. 10-Formyltetrahydrofolate + 1-(5'-Phosphoribosyl)-5-amino-4-imidazolecarboxamide <=> Tetrahydrofolate + 1-(5'-Phosphoribosyl)-5-formamido-4-imidazolecarboxamide (R04560, EC 2.1.2.3). Catalysed by phosphoribosylaminoimidazolecarboxamide formyltransferase / IMP cyclohydrolase: purH (ACMV_00270).
(11) 1-(5'-Phosphoribosyl)-5-formamido-4-imidazolecarboxamide <=> IMP. IMP + H2O <=> 1-(5'-Phosphoribosyl)-5-formamido-4-imidazolecarboxamide (R01127, EC 3.5.4.10). Catalysed by phosphoribosylaminoimidazolecarboxamide formyltransferase / IMP cyclohydrolase: purH.

[Reaction sequence 7]
(1) Uroporphyrinogen III <=> Precorrin 2. 2 S-Adenosyl-L-methionine + Uroporphyrinogen III <=> 2 S-Adenosyl-L-homocysteine + Precorrin 2 (R03194, EC 2.1.1.107). Catalysed by uroporphyrin-III C-methyltransferase: ACMV_31340, ACMV_P1_01880.
(2) Precorrin 2 <=> Precorrin 3A. S-Adenosyl-L-methionine + Precorrin 2 <=> S-Adenosyl-L-homocysteine + Precorrin 3A + H+ (R03948, EC 2.1.1.130). Catalysed by precorrin-2/cobalt-factor-2 C20-methyltransferase: cobI (ACMV_P1_00600).
(3) Precorrin 3A <=> Precorrin 3B. Precorrin 3A + Oxygen + NADH + H+ <=> Precorrin 3B + NAD+ + H2O (R05217, EC 1.14.13.83). Catalysed by precorrin-3B synthase: cobG (ACMV_P1_00620).

The pathway described above: Metabolic pathways - Acidiphilium multivorum
KEGG pathway amv01100
Class: Pathway map
